L_lactis_3A (DriesClose/Validation-PaRMMoSaHN): L-valine degradation II
Organism: an organism or community that the file does not name
21 reactions and 6 genes.

reaction | equation | compartment | EC | gene rule | PMID
Ethanol:NAD+ oxidoreductase | NAD + Ethanol <=> H+ + NADH + Acetaldehyde | cytosol | 1.1.1.1 | EABAIN_11850 | -
Glycerol:NAD+ oxidoreductase | NAD + Glycerol <=> H+ + NADH + D-Glyceraldehyde | cytosol | 1.1.1.1 | EABAIN_01540 or EABAIN_01890 or EABAIN_10490 or EABAIN_11850 | -
L-Leucine:2-oxoglutarate aminotransferase | 2-Oxoglutarate + L-Leucine <=> L-Glutamate + 4MOP | cytosol | 2.6.1.42 | EABAIN_06920 | -
L-Valine:2-oxoglutarate aminotransferase | 2-Oxoglutarate + L-Valine <=> L-Glutamate + 3-Methyl-2-oxobutanoate | cytosol | 2.6.1.42 | EABAIN_06920 | -
L-Isoleucine:2-oxoglutarate aminotransferase | 2-Oxoglutarate + L-Isoleucine <=> L-Glutamate + 3MOP | cytosol | 2.6.1.42 | EABAIN_06920 | -
(3S)-3-Methyl-2-oxopentanoate carboxy-lyase | H+ + 3MOP => CO2 + 2-Methylbutanal | cytosol | 4.1.1.72 | - | -
Retinol:NAD+ oxidoreductase | NAD + Retinol <=> H+ + NADH + Retinal | cytosol | 1.1.1.1 | EABAIN_00310 or EABAIN_11850 | -
Propane-1,3-diol:NAD+ 1-oxidoreductase | H+ + NADH + Propanal <=> NAD + Optal | cytosol | 1.1.1.1 | EABAIN_11850 | -
Phenylethylalcohol:NAD+ oxidoreductase | NAD + 2-phenylethanol <=> H+ + NADH + alpha-Tolualdehyde | cytosol | 1.1.1.1 | EABAIN_11850 | -
4-Hydroxyphenylethanol:NAD+ oxidoreductase | NAD + Tyrosol <=> H+ + NADH + 4-Hydroxyphenylacetaldehyde | cytosol | 1.1.1.1 | EABAIN_11850 | -
rxn03282 | NAD + 5beta-Cholestane-3alpha,7alpha,26-triol <=> H+ + NADH + 3alpha,7alpha-Dihydroxy-5beta-cholestan-26-al | cytosol | 1.1.1.1 | EABAIN_11850 | -
3,4-Dihydroxyphenylethyleneglycol:NAD+ oxidoreductase | NAD + 3,4-Dihydroxyphenylethyleneglycol <=> H+ + NADH + 3,4-Dihydroxymandelaldehyde | cytosol | 1.1.1.1 | EABAIN_11850 | -
3-Methylbutanol:NAD(P) oxidoreductase | NAD + Isoamyl alcohol <=> H+ + NADH + 3-Methylbutanal | cytosol | 1.1.1.1 | EABAIN_11850 | -
1-hydroxymethylnaphthalene:NAD+ oxidoreductase | NAD + 1-Naphthalenemethanol <=> H+ + NADH + 1-Naphthaldehyde | cytosol | 1.1.1.1 | EABAIN_11850 | -
(2-naphthyl)methanol:NAD+ oxidoreductase | NAD + (2-Naphthyl)methanol <=> H+ + NADH + 2-Naphthaldehyde | cytosol | 1.1.1.1 | EABAIN_11850 | -
Trichloroethanol:NAD+ oxidoreductase | H+ + NADH + Chloral hydrate => H2O + NAD + Trichloroethanol | cytosol | 1.1.1.1 | EABAIN_11850 | -
alcophosphamide:NAD+ oxidoreductase | H+ + NADH + Aldophosphamide <=> NAD + Alcophosphamide | cytosol | 1.1.1.1 | EABAIN_11850 | -
2-phenyl-1,3-propanediol monocarbamate:NAD+ oxidoreductase | NAD + 2-Phenyl-1,3-propanediol monocarbamate <=> H+ + NADH + 3-Carbamoyl-2-phenylpropionaldehyde | cytosol | 1.1.1.1 | EABAIN_11850 | -
4-hydroxy-5-phenyltetrahydro-1,3-oxazin-2-one:NAD+ oxidoreductase | NAD + 4-Hydroxy-5-phenyltetrahydro-1,3-oxazin-2-one <=> H+ + NADH + 5-Phenyl-1,3-oxazinane-2,4-dione | cytosol | 1.1.1.1 | EABAIN_11850 | -
trans-3-Chloro-2-propene-1-ol:NAD+ oxidoreductase | NAD + trans-3-Chloro-2-propene-1-ol <=> H+ + NADH + 3-Chloroallyl aldehyde | cytosol | 1.1.1.1 | EABAIN_11850 | -
cis-3-Chloro-2-propene-1-ol:NAD+ oxidoreductase | NAD + cis-3-Chloro-2-propene-1-ol <=> H+ + NADH + cis-3-Chloroallyl aldehyde | cytosol | 1.1.1.1 | EABAIN_11850 | -